A KEGG organism pathway
Organism: Pseudomonas aeruginosa PA1 (Prokaryotes > Bacteria > other Gammaproteobacteria > Pseudomonas)
Projected from a reference pathway through KEGG orthologs, so not all of it need apply to this organism.

[Genes]
* PA1S_19960: carnitine dehydratase [K01796; EC 5.1.99.4]
* PA1S_08855: long-chain fatty acid--CoA ligase [K01897; EC 6.2.1.3]
* PA1S_08860: long-chain fatty acid--CoA ligase [K01897; EC 6.2.1.3]
* PA1S_17930: AMP-binding protein [K01897; EC 6.2.1.3]
* PA1S_16845: NADH pyrophosphatase [K03426; EC 3.6.1.22]
* PA1S_10260: FAD-linked oxidase [K00803; EC 2.5.1.26]
* PA1S_12485: isocitrate dehydrogenase [K00031; EC 1.1.1.42]
* PA1S_12490: isocitrate dehydrogenase [K00031; EC 1.1.1.42]
* PA1S_15640: hydroxymethylglutaryl-CoA lyase [K01640; EC 4.1.3.4]
* PA1S_03640: catalase [K03781; EC 1.11.1.6]
* katE (PA1S_14960): hydroperoxidase [K03781; EC 1.11.1.6]
* PA1S_25000: catalase [K03781; EC 1.11.1.6]
* PA1S_23725: superoxide dismutase [K04564; EC 1.15.1.1]
* PA1S_24240: superoxide dismutase [K04564; EC 1.15.1.1]

Name of this pathway: Peroxisome - Pseudomonas aeruginosa PA1
KEGG pathway paep04146
Class: Cellular Processes > Transport and catabolism
